A KEGG organism pathway
Organism: Chryseobacterium sp. (Prokaryotes > Bacteria > Bacteroidota > Chryseobacterium)
Projected from a reference pathway through KEGG orthologs, so not all of it need apply to this organism.
Only part of this genome's gene assignments is listed here.

## Reaction sequence 1 (genes listed for only part of it)
1) Phosphoenolpyruvate + D-Erythrose 4-phosphate => 2-Dehydro-3-deoxy-D-arabino-heptonate 7-phosphate. Reaction R01826.
2) 2-Dehydro-3-deoxy-D-arabino-heptonate 7-phosphate => 3-Dehydroquinate. 2-Dehydro-3-deoxy-D-arabino-heptonate 7-phosphate <=> 3-Dehydroquinate + Orthophosphate (R03083, EC 4.2.3.4). Catalysed by 3-dehydroquinate synthase: aroB (F7R58_03855).
3) 3-Dehydroquinate <=> 3-Dehydroshikimate. 3-Dehydroquinate <=> 3-Dehydroshikimate + H2O (R03084, EC 4.2.1.10). Catalysed by 3-dehydroquinate dehydratase II: aroQ (F7R58_01160).
4) 3-Dehydroshikimate <=> Shikimate. Reaction R02413.
5) Shikimate => Shikimate 3-phosphate. ATP + Shikimate <=> ADP + Shikimate 3-phosphate (R02412, EC 2.7.1.71). Catalysed by shikimate kinase: F7R58_03265.
6) Shikimate 3-phosphate <=> 5-O-(1-Carboxyvinyl)-3-phosphoshikimate. Phosphoenolpyruvate + Shikimate 3-phosphate <=> Orthophosphate + 5-O-(1-Carboxyvinyl)-3-phosphoshikimate (R03460, EC 2.5.1.19). Catalysed by 3-phosphoshikimate 1-carboxyvinyltransferase: F7R58_11370.
7) 5-O-(1-Carboxyvinyl)-3-phosphoshikimate => Chorismate. 5-O-(1-Carboxyvinyl)-3-phosphoshikimate <=> Chorismate + Orthophosphate (R01714, EC 4.2.3.5). Catalysed by chorismate synthase: aroC (F7R58_09855).

## Further reactions
* Chorismate => Anthranilate. Chorismate + Ammonia <=> Anthranilate + Pyruvate + H2O (R00985, EC 4.1.3.27). Catalysed by anthranilate synthase component II: F7R58_04715.
* Chorismate => Anthranilate. Chorismate + L-Glutamine <=> Anthranilate + Pyruvate + L-Glutamate (R00986, EC 4.1.3.27). Catalysed by anthranilate synthase component II: F7R58_04715.
* Chorismate <=> Prephenate (R01715, EC 5.4.99.5). Catalysed by chorismate mutase: F7R58_06585.
* Phenylpyruvate <=> L-Phenylalanine. L-Phenylalanine + 2-Oxoglutarate <=> Phenylpyruvate + L-Glutamate (R00694, EC 2.6.1.1). Catalysed by aspartate aminotransferase: F7R58_06485, F7R58_10060.
* 3-(4-Hydroxyphenyl)pyruvate <=> L-Tyrosine. L-Tyrosine + 2-Oxoglutarate <=> 3-(4-Hydroxyphenyl)pyruvate + L-Glutamate (R00734, EC 2.6.1.1). Catalysed by aspartate aminotransferase: F7R58_06485, F7R58_10060.

The pathway described above: Phenylalanine, tyrosine and tryptophan biosynthesis - Chryseobacterium sp.
KEGG pathway chra00400
Class: Metabolism > Amino acid metabolism
